One subsystem of Lactobacillus helveticus M3 (Tjmoutinho/Lactobacillus), a genome-scale metabolic model of Lactobacillus helveticus: 3 reactions and 1 gene.
The model file names no subsystems; reactions are grouped by the subsystem or pathway that their identifiers have in BiGG, VMH, KEGG or MetaCyc, so a group may be only a fragment of its pathway.

1. 4-hydroxy-5-phenyltetrahydro-1,3-oxazin-2-one:NAD+ oxidoreductase, EC 1.1.1.1
   NAD + 4-Hydroxy-5-phenyltetrahydro-1,3-oxazin-2-one ⇌ NADH + H+ + 5-Phenyl-1,3-oxazinane-2,4-dione  (cytosol)
   Genes: 1587_._21_._peg_._468

2. alcophosphamide:NAD+ oxidoreductase, EC 1.1.1.1
   NADH + H+ + Aldophosphamide ⇌ NAD + Alcophosphamide  (cytosol)
   Genes: 1587_._21_._peg_._468

3. 2-phenyl-1,3-propanediol monocarbamate:NAD+ oxidoreductase, EC 1.1.1.1
   NAD + 2-Phenyl-1,3-propanediol monocarbamate ⇌ NADH + H+ + 3-Carbamoyl-2-phenylpropionaldehyde  (cytosol)
   Genes: 1587_._21_._peg_._468

Subsystem: Drug metabolism - cytochrome P450